553190.4 (emmamglass/PATHGENN): Porphyrin and chlorophyll metabolism
Organism: Gardnerella vaginalis 409-05
8 reactions and 11 genes.
The model file names no subsystems; reactions are grouped by the subsystem or pathway that their identifiers have in BiGG, VMH, KEGG or MetaCyc, so a group may be only a fragment of its pathway.
The model names genes by KEGG entries, such as sth:STH483. These are probably homologs, not this organism's own genes.

reaction | equation | compartment | EC | gene rule | PMID
Coproporphyrinogen-Iii:S-Adenosyl-L-Methionine Oxidoreductase(Decarboxylating) | 2 S-Adenosyl-L-methionine + CoproporphyrinogenIII ⇌ ProtoporphyrinogenIX + 2 5'-Deoxyadenosine + 2 CO2 + 2 L-Methionine | cytosol | 1.3.98.3, 1.3.99.22 | sth:STH483 | -
Anaerobic Cobalt Chelatase | Co2+ + Sirohydrochlorin ⇌ Cobalt-precorrin 2 + 2 H+ | cytosol | 4.99.1.3 | kal:KALB_1452 | -
S-Adenosyl-L-Methionine:Cobalt-Precorrin-5B (C1)-Methyltransferase | Cobalt-precorrin 5B + S-Adenosyl-L-methionine ⇌ S-Adenosyl-homocysteine + Cobalt-precorrin 6 + H+ | cytosol | 2.1.1.195 | pth:PTH_0951 or fpr:FP2_02770 or fpra:CG447_11805 | -
CobT | Dimethylbenzimidazole + Nicotinate ribonucleotide ⇌ H+ + Niacin + alpha-Ribazole 5'-phosphate | cytosol | 2.4.2.21 | bpl:BURPS1106A_1037 | -
alpha-ribazole 5-phosphate phosphatase | alpha-Ribazole 5'-phosphate + H2O → alpha-Ribazole + Phosphate | cytosol | 3.1.3.73 | cjk:jk0669 | -
Magnesium-protoporphyrin IX chelatase | Mg + Protoporphyrin + H2O + ATP ⇌ Mg-protoporphyrin IX + ADP + Phosphate + 3 H+ | cytosol | 6.6.1.1 | ssan:NX02_18490 or mka:MK0192 | -
(S)-4-Amino-5-oxopentanoate 4,5-aminomutase | L-Glutamate1-semialdehyde ⇌ 5-Aminolevulinate | cytosol | 5.4.3.8 | ckp:ckrop_1905 | -
adenosylcobyric acid synthase (glutamine-hydrolysing) | Adenosyl cobyrinate diamide + 4 H2O + 4 ATP + 4 L-Glutamine ⇌ Adenosylcobyric acid + 4 ADP + 4 Phosphate + 4 L-Glutamate + 4 H+ | cytosol | 6.3.5.10 | lgn:ABM34_00760 | -